One subsystem of ecModel (SysBioChalmers/EnzymeConstrained_humanModels), a genome-scale metabolic model of Homo sapiens: 188 reactions and 51 genes.

reaction | equation | compartment | EC | gene rule | PMID
HMR_6974 | lysine -> L-lysine + H2O | cytosol | - | - | -
(arm) | L-lysine + SAM -> pmet_HMR_6975 | cytosol | - | (KMT2C and KMT2B) or (KMT2C and KMT2D) or KMT2E or SETD1A or SUV39H1 or DOT1L or NSD2 or KMT5B or ASH1L or KMT2A or KMT5C or SETDB2 or SETD1B or SETDB1 or ENSG00000145391 or NSD3 or SUV39H2 or NSD1 or SETMAR or EHMT1 or SETD2 or KMT5A or SMYD3 or EHMT2 | -
(No1) | pmet_HMR_6975 [cytosol] + 0.045537 prot_Q8NEZ4 [extracellular] + 0.045537 prot_Q9UMN6 [extracellular] -> N6-methyl-L-lysine [cytosol] + SAH [cytosol] | several | - | KMT2C and KMT2B | -
(arm) | N6-methyl-L-lysine + SAM -> pmet_HMR_6976 | cytosol | - | (KMT2C and KMT2B) or (KMT2C and KMT2D) or KMT2E or SETD1A or SUV39H1 or DOT1L or NSD2 or KMT5B or ASH1L or KMT2A or KMT5C or SETDB2 or SETD1B or SETDB1 or ENSG00000145391 or NSD3 or SUV39H2 or NSD1 or SETMAR or EHMT1 or SETD2 or KMT5A or SMYD3 or EHMT2 | -
(No1) | 0.045537 prot_Q8NEZ4 [extracellular] + 0.045537 prot_Q9UMN6 [extracellular] + pmet_HMR_6976 [cytosol] -> N6,N6-dimethyl-L-lysine [cytosol] + SAH [cytosol] | several | - | KMT2C and KMT2B | -
(arm) | N6,N6-dimethyl-L-lysine + SAM -> pmet_HMR_6977 | cytosol | - | (KMT2C and KMT2B) or (KMT2C and KMT2D) or KMT2E or SETD1A or SUV39H1 or DOT1L or NSD2 or KMT5B or ASH1L or KMT2A or KMT5C or SETDB2 or SETD1B or SETDB1 or ENSG00000145391 or NSD3 or SUV39H2 or NSD1 or SETMAR or EHMT1 or SETD2 or KMT5A or SMYD3 or EHMT2 | -
(No1) | 0.045537 prot_Q8NEZ4 [extracellular] + 0.045537 prot_Q9UMN6 [extracellular] + pmet_HMR_6977 [cytosol] -> N6,N6,N6-trimethyl-L-lysine [cytosol] + SAH [cytosol] | several | - | KMT2C and KMT2B | -
(No1) | N6,N6,N6-trimethyl-L-lysine [cytosol] + H2O [cytosol] + 6.6454e-07 prot_P61009 [extracellular] + 6.6454e-07 prot_P67812 [extracellular] + 6.6454e-07 prot_Q15005 [extracellular] + 6.6454e-07 prot_Q9BY50 [extracellular] + 6.6454e-07 prot_Q9Y6A9 [extracellular] -> 2 H+ [cytosol] + N6,N6,N6-trimethyl-L-lysine [cytosol] | several | - | SPCS1 and SPCS2 and SPCS3 and SEC11A and SEC11C | -
(No1) | AKG [cytosol] + N6,N6,N6-trimethyl-L-lysine [cytosol] + O2 [cytosol] + 0.0032691 prot_Q9NVH6 [extracellular] -> 3-hydroxy-N6,N6,N6-trimethyl-L-lysine [cytosol] + CO2 [cytosol] + succinate [cytosol] | several | - | TMLHE | -
(No1) | 3-hydroxy-N6,N6,N6-trimethyl-L-lysine [cytosol] + H+ [cytosol] + 1.8519e-05 prot_P34897 [extracellular] -> 4-trimethylammoniobutanal [cytosol] + glycine [cytosol] | several | - | SHMT2 | -
(No1) | 4-trimethylammoniobutanal [cytosol] + H2O [cytosol] + NAD+ [cytosol] + 7.9365e-05 prot_P49189 [extracellular] -> gamma-butyrobetaine [cytosol] + 2 H+ [cytosol] + NADH [cytosol] | several | - | ALDH9A1 | -
(No1) | AKG [cytosol] + gamma-butyrobetaine [cytosol] + O2 [cytosol] + 8.1699e-06 prot_O75936 [extracellular] -> CO2 [cytosol] + L-carnitine [cytosol] + succinate [cytosol] | several | - | BBOX1 | -
(No2) | 0.045537 prot_Q8NEZ4 [extracellular] + 0.045537 prot_O14686 [extracellular] + pmet_HMR_6977 [cytosol] -> N6,N6,N6-trimethyl-L-lysine [cytosol] + SAH [cytosol] | several | - | KMT2C and KMT2D | -
(No3) | 0.045537 prot_Q8IZD2 [extracellular] + pmet_HMR_6977 [cytosol] -> N6,N6,N6-trimethyl-L-lysine [cytosol] + SAH [cytosol] | several | - | KMT2E | -
(No4) | 0.045537 prot_O15047 [extracellular] + pmet_HMR_6977 [cytosol] -> N6,N6,N6-trimethyl-L-lysine [cytosol] + SAH [cytosol] | several | - | SETD1A | -
(No5) | 0.045537 prot_O43463 [extracellular] + pmet_HMR_6977 [cytosol] -> N6,N6,N6-trimethyl-L-lysine [cytosol] + SAH [cytosol] | several | - | SUV39H1 | -
(No6) | 0.045537 prot_Q8TEK3 [extracellular] + pmet_HMR_6977 [cytosol] -> N6,N6,N6-trimethyl-L-lysine [cytosol] + SAH [cytosol] | several | - | DOT1L | -
(No7) | 0.045537 prot_O96028 [extracellular] + pmet_HMR_6977 [cytosol] -> N6,N6,N6-trimethyl-L-lysine [cytosol] + SAH [cytosol] | several | - | NSD2 | -
(No8) | 0.045537 prot_Q4FZB7 [extracellular] + pmet_HMR_6977 [cytosol] -> N6,N6,N6-trimethyl-L-lysine [cytosol] + SAH [cytosol] | several | - | KMT5B | -
(No9) | 0.045537 prot_Q9NR48 [extracellular] + pmet_HMR_6977 [cytosol] -> N6,N6,N6-trimethyl-L-lysine [cytosol] + SAH [cytosol] | several | - | ASH1L | -
(No10) | 0.045537 prot_Q03164 [extracellular] + pmet_HMR_6977 [cytosol] -> N6,N6,N6-trimethyl-L-lysine [cytosol] + SAH [cytosol] | several | - | KMT2A | -
(No11) | 0.045537 prot_Q86Y97 [extracellular] + pmet_HMR_6977 [cytosol] -> N6,N6,N6-trimethyl-L-lysine [cytosol] + SAH [cytosol] | several | - | KMT5C | -
(No12) | 0.045537 prot_Q96T68 [extracellular] + pmet_HMR_6977 [cytosol] -> N6,N6,N6-trimethyl-L-lysine [cytosol] + SAH [cytosol] | several | - | SETDB2 | -
(No13) | 0.045537 prot_Q9UPS6 [extracellular] + pmet_HMR_6977 [cytosol] -> N6,N6,N6-trimethyl-L-lysine [cytosol] + SAH [cytosol] | several | - | SETD1B | -
(No14) | 0.045537 prot_Q15047 [extracellular] + pmet_HMR_6977 [cytosol] -> N6,N6,N6-trimethyl-L-lysine [cytosol] + SAH [cytosol] | several | - | SETDB1 | -
(No15) | 0.045537 prot_Q8WTS6 [extracellular] + pmet_HMR_6977 [cytosol] -> N6,N6,N6-trimethyl-L-lysine [cytosol] + SAH [cytosol] | several | - | ENSG00000145391 | -
(No16) | 0.045537 prot_Q9BZ95 [extracellular] + pmet_HMR_6977 [cytosol] -> N6,N6,N6-trimethyl-L-lysine [cytosol] + SAH [cytosol] | several | - | NSD3 | -
(No17) | 0.045537 prot_Q9H5I1 [extracellular] + pmet_HMR_6977 [cytosol] -> N6,N6,N6-trimethyl-L-lysine [cytosol] + SAH [cytosol] | several | - | SUV39H2 | -
(No18) | 0.045537 prot_Q96L73 [extracellular] + pmet_HMR_6977 [cytosol] -> N6,N6,N6-trimethyl-L-lysine [cytosol] + SAH [cytosol] | several | - | NSD1 | -
(No19) | 2.2011e-08 prot_Q53H47 [extracellular] + pmet_HMR_6977 [cytosol] -> N6,N6,N6-trimethyl-L-lysine [cytosol] + SAH [cytosol] | several | - | SETMAR | -
(No20) | 3.1566e-06 prot_Q9H9B1 [extracellular] + pmet_HMR_6977 [cytosol] -> N6,N6,N6-trimethyl-L-lysine [cytosol] + SAH [cytosol] | several | - | EHMT1 | -
(No21) | 0.045537 prot_Q9BYW2 [extracellular] + pmet_HMR_6977 [cytosol] -> N6,N6,N6-trimethyl-L-lysine [cytosol] + SAH [cytosol] | several | - | SETD2 | -
(No22) | 3.1566e-06 prot_Q9NQR1 [extracellular] + pmet_HMR_6977 [cytosol] -> N6,N6,N6-trimethyl-L-lysine [cytosol] + SAH [cytosol] | several | - | KMT5A | -
(No23) | 0.045537 prot_Q9H7B4 [extracellular] + pmet_HMR_6977 [cytosol] -> N6,N6,N6-trimethyl-L-lysine [cytosol] + SAH [cytosol] | several | - | SMYD3 | -
(No24) | 3.1566e-06 prot_Q96KQ7 [extracellular] + pmet_HMR_6977 [cytosol] -> N6,N6,N6-trimethyl-L-lysine [cytosol] + SAH [cytosol] | several | - | EHMT2 | -
(No2) | 0.045537 prot_Q8NEZ4 [extracellular] + 0.045537 prot_O14686 [extracellular] + pmet_HMR_6976 [cytosol] -> N6,N6-dimethyl-L-lysine [cytosol] + SAH [cytosol] | several | - | KMT2C and KMT2D | -
(No3) | 0.045537 prot_Q8IZD2 [extracellular] + pmet_HMR_6976 [cytosol] -> N6,N6-dimethyl-L-lysine [cytosol] + SAH [cytosol] | several | - | KMT2E | -
(No4) | 0.045537 prot_O15047 [extracellular] + pmet_HMR_6976 [cytosol] -> N6,N6-dimethyl-L-lysine [cytosol] + SAH [cytosol] | several | - | SETD1A | -
(No5) | 0.045537 prot_O43463 [extracellular] + pmet_HMR_6976 [cytosol] -> N6,N6-dimethyl-L-lysine [cytosol] + SAH [cytosol] | several | - | SUV39H1 | -
(No6) | 0.045537 prot_Q8TEK3 [extracellular] + pmet_HMR_6976 [cytosol] -> N6,N6-dimethyl-L-lysine [cytosol] + SAH [cytosol] | several | - | DOT1L | -
(No7) | 0.045537 prot_O96028 [extracellular] + pmet_HMR_6976 [cytosol] -> N6,N6-dimethyl-L-lysine [cytosol] + SAH [cytosol] | several | - | NSD2 | -
(No8) | 0.045537 prot_Q4FZB7 [extracellular] + pmet_HMR_6976 [cytosol] -> N6,N6-dimethyl-L-lysine [cytosol] + SAH [cytosol] | several | - | KMT5B | -
(No9) | 0.045537 prot_Q9NR48 [extracellular] + pmet_HMR_6976 [cytosol] -> N6,N6-dimethyl-L-lysine [cytosol] + SAH [cytosol] | several | - | ASH1L | -
(No10) | 0.045537 prot_Q03164 [extracellular] + pmet_HMR_6976 [cytosol] -> N6,N6-dimethyl-L-lysine [cytosol] + SAH [cytosol] | several | - | KMT2A | -
(No11) | 0.045537 prot_Q86Y97 [extracellular] + pmet_HMR_6976 [cytosol] -> N6,N6-dimethyl-L-lysine [cytosol] + SAH [cytosol] | several | - | KMT5C | -
(No12) | 0.045537 prot_Q96T68 [extracellular] + pmet_HMR_6976 [cytosol] -> N6,N6-dimethyl-L-lysine [cytosol] + SAH [cytosol] | several | - | SETDB2 | -
(No13) | 0.045537 prot_Q9UPS6 [extracellular] + pmet_HMR_6976 [cytosol] -> N6,N6-dimethyl-L-lysine [cytosol] + SAH [cytosol] | several | - | SETD1B | -
(No14) | 0.045537 prot_Q15047 [extracellular] + pmet_HMR_6976 [cytosol] -> N6,N6-dimethyl-L-lysine [cytosol] + SAH [cytosol] | several | - | SETDB1 | -
(No15) | 0.045537 prot_Q8WTS6 [extracellular] + pmet_HMR_6976 [cytosol] -> N6,N6-dimethyl-L-lysine [cytosol] + SAH [cytosol] | several | - | ENSG00000145391 | -
(No16) | 0.045537 prot_Q9BZ95 [extracellular] + pmet_HMR_6976 [cytosol] -> N6,N6-dimethyl-L-lysine [cytosol] + SAH [cytosol] | several | - | NSD3 | -
(No17) | 0.045537 prot_Q9H5I1 [extracellular] + pmet_HMR_6976 [cytosol] -> N6,N6-dimethyl-L-lysine [cytosol] + SAH [cytosol] | several | - | SUV39H2 | -
(No18) | 0.045537 prot_Q96L73 [extracellular] + pmet_HMR_6976 [cytosol] -> N6,N6-dimethyl-L-lysine [cytosol] + SAH [cytosol] | several | - | NSD1 | -
(No19) | 2.2011e-08 prot_Q53H47 [extracellular] + pmet_HMR_6976 [cytosol] -> N6,N6-dimethyl-L-lysine [cytosol] + SAH [cytosol] | several | - | SETMAR | -
(No20) | 3.1566e-06 prot_Q9H9B1 [extracellular] + pmet_HMR_6976 [cytosol] -> N6,N6-dimethyl-L-lysine [cytosol] + SAH [cytosol] | several | - | EHMT1 | -
(No21) | 0.045537 prot_Q9BYW2 [extracellular] + pmet_HMR_6976 [cytosol] -> N6,N6-dimethyl-L-lysine [cytosol] + SAH [cytosol] | several | - | SETD2 | -
(No22) | 3.1566e-06 prot_Q9NQR1 [extracellular] + pmet_HMR_6976 [cytosol] -> N6,N6-dimethyl-L-lysine [cytosol] + SAH [cytosol] | several | - | KMT5A | -
(No23) | 0.045537 prot_Q9H7B4 [extracellular] + pmet_HMR_6976 [cytosol] -> N6,N6-dimethyl-L-lysine [cytosol] + SAH [cytosol] | several | - | SMYD3 | -
(No24) | 3.1566e-06 prot_Q96KQ7 [extracellular] + pmet_HMR_6976 [cytosol] -> N6,N6-dimethyl-L-lysine [cytosol] + SAH [cytosol] | several | - | EHMT2 | -
(No2) | pmet_HMR_6975 [cytosol] + 0.045537 prot_Q8NEZ4 [extracellular] + 0.045537 prot_O14686 [extracellular] -> N6-methyl-L-lysine [cytosol] + SAH [cytosol] | several | - | KMT2C and KMT2D | -
(No3) | pmet_HMR_6975 [cytosol] + 0.045537 prot_Q8IZD2 [extracellular] -> N6-methyl-L-lysine [cytosol] + SAH [cytosol] | several | - | KMT2E | -
(No4) | pmet_HMR_6975 [cytosol] + 0.045537 prot_O15047 [extracellular] -> N6-methyl-L-lysine [cytosol] + SAH [cytosol] | several | - | SETD1A | -
(No5) | pmet_HMR_6975 [cytosol] + 0.045537 prot_O43463 [extracellular] -> N6-methyl-L-lysine [cytosol] + SAH [cytosol] | several | - | SUV39H1 | -
(No6) | pmet_HMR_6975 [cytosol] + 0.045537 prot_Q8TEK3 [extracellular] -> N6-methyl-L-lysine [cytosol] + SAH [cytosol] | several | - | DOT1L | -
(No7) | pmet_HMR_6975 [cytosol] + 0.045537 prot_O96028 [extracellular] -> N6-methyl-L-lysine [cytosol] + SAH [cytosol] | several | - | NSD2 | -
(No8) | pmet_HMR_6975 [cytosol] + 0.045537 prot_Q4FZB7 [extracellular] -> N6-methyl-L-lysine [cytosol] + SAH [cytosol] | several | - | KMT5B | -
(No9) | pmet_HMR_6975 [cytosol] + 0.045537 prot_Q9NR48 [extracellular] -> N6-methyl-L-lysine [cytosol] + SAH [cytosol] | several | - | ASH1L | -
(No10) | pmet_HMR_6975 [cytosol] + 0.045537 prot_Q03164 [extracellular] -> N6-methyl-L-lysine [cytosol] + SAH [cytosol] | several | - | KMT2A | -
(No11) | pmet_HMR_6975 [cytosol] + 0.045537 prot_Q86Y97 [extracellular] -> N6-methyl-L-lysine [cytosol] + SAH [cytosol] | several | - | KMT5C | -
(No12) | pmet_HMR_6975 [cytosol] + 0.045537 prot_Q96T68 [extracellular] -> N6-methyl-L-lysine [cytosol] + SAH [cytosol] | several | - | SETDB2 | -
(No13) | pmet_HMR_6975 [cytosol] + 0.045537 prot_Q9UPS6 [extracellular] -> N6-methyl-L-lysine [cytosol] + SAH [cytosol] | several | - | SETD1B | -
(No14) | pmet_HMR_6975 [cytosol] + 0.045537 prot_Q15047 [extracellular] -> N6-methyl-L-lysine [cytosol] + SAH [cytosol] | several | - | SETDB1 | -
(No15) | pmet_HMR_6975 [cytosol] + 0.045537 prot_Q8WTS6 [extracellular] -> N6-methyl-L-lysine [cytosol] + SAH [cytosol] | several | - | ENSG00000145391 | -
(No16) | pmet_HMR_6975 [cytosol] + 0.045537 prot_Q9BZ95 [extracellular] -> N6-methyl-L-lysine [cytosol] + SAH [cytosol] | several | - | NSD3 | -
(No17) | pmet_HMR_6975 [cytosol] + 0.045537 prot_Q9H5I1 [extracellular] -> N6-methyl-L-lysine [cytosol] + SAH [cytosol] | several | - | SUV39H2 | -
(No18) | pmet_HMR_6975 [cytosol] + 0.045537 prot_Q96L73 [extracellular] -> N6-methyl-L-lysine [cytosol] + SAH [cytosol] | several | - | NSD1 | -
(No19) | pmet_HMR_6975 [cytosol] + 2.2011e-08 prot_Q53H47 [extracellular] -> N6-methyl-L-lysine [cytosol] + SAH [cytosol] | several | - | SETMAR | -
(No20) | pmet_HMR_6975 [cytosol] + 3.1566e-06 prot_Q9H9B1 [extracellular] -> N6-methyl-L-lysine [cytosol] + SAH [cytosol] | several | - | EHMT1 | -
(No21) | pmet_HMR_6975 [cytosol] + 0.045537 prot_Q9BYW2 [extracellular] -> N6-methyl-L-lysine [cytosol] + SAH [cytosol] | several | - | SETD2 | -
(No22) | pmet_HMR_6975 [cytosol] + 3.1566e-06 prot_Q9NQR1 [extracellular] -> N6-methyl-L-lysine [cytosol] + SAH [cytosol] | several | - | KMT5A | -
(No23) | pmet_HMR_6975 [cytosol] + 0.045537 prot_Q9H7B4 [extracellular] -> N6-methyl-L-lysine [cytosol] + SAH [cytosol] | several | - | SMYD3 | -
(No24) | pmet_HMR_6975 [cytosol] + 3.1566e-06 prot_Q96KQ7 [extracellular] -> N6-methyl-L-lysine [cytosol] + SAH [cytosol] | several | - | EHMT2 | -
(arm) | L-lysine + AKG + 2 H+ + O2 -> pmet_HMR_6983 | cytosol | - | PLOD1 or PLOD3 or PLOD2 or CERCAM | -
(No1) | pmet_HMR_6983 [cytosol] + 0.00010684 prot_Q02809 [extracellular] -> CO2 [cytosol] + H2O [cytosol] + procollagen-5-hydroxy-L-lysine [cytosol] + succinate [cytosol] | several | - | PLOD1 | -
(arm) | procollagen-5-hydroxy-L-lysine + UDP-galactose -> pmet_HMR_6984 | cytosol | - | PLOD3 or COLGALT1 or COLGALT2 | -
(No1) | 0.00010684 prot_O60568 [extracellular] + pmet_HMR_6984 [cytosol] -> 5-(D-galactosyloxy)-L-lysine-procollagen [cytosol] + H+ [cytosol] + UDP [cytosol] | several | - | PLOD3 | -
(No1) | 5-(D-galactosyloxy)-L-lysine-procollagen [cytosol] + UDP-glucose [cytosol] + 0.00010684 prot_O60568 [extracellular] -> 1,2-D-glucosyl-5-D-(galactosyloxy)-L-lysine-procollagen [cytosol] + H+ [cytosol] + UDP [cytosol] | several | - | PLOD3 | -
(No2) | pmet_HMR_6984 [cytosol] + 0.0025195 prot_Q8NBJ5 [extracellular] -> 5-(D-galactosyloxy)-L-lysine-procollagen [cytosol] + H+ [cytosol] + UDP [cytosol] | several | - | COLGALT1 | -
(No3) | pmet_HMR_6984 [cytosol] + 0.0025195 prot_Q8IYK4 [extracellular] -> 5-(D-galactosyloxy)-L-lysine-procollagen [cytosol] + H+ [cytosol] + UDP [cytosol] | several | - | COLGALT2 | -
(No2) | pmet_HMR_6983 [cytosol] + 0.00010684 prot_O60568 [extracellular] -> CO2 [cytosol] + H2O [cytosol] + procollagen-5-hydroxy-L-lysine [cytosol] + succinate [cytosol] | several | - | PLOD3 | -
(No3) | pmet_HMR_6983 [cytosol] + 0.00010684 prot_O00469 [extracellular] -> CO2 [cytosol] + H2O [cytosol] + procollagen-5-hydroxy-L-lysine [cytosol] + succinate [cytosol] | several | - | PLOD2 | -
(No4) | pmet_HMR_6983 [cytosol] + 0.00010684 prot_Q5T4B2 [extracellular] -> CO2 [cytosol] + H2O [cytosol] + procollagen-5-hydroxy-L-lysine [cytosol] + succinate [cytosol] | several | - | CERCAM | -
(arm) | L-lysine + SAM -> pmet_HMR_8025 | nucleus | - | (KMT2C and KMT2B) or (KMT2C and KMT2D) or KMT2E or SETD1A or SUV39H1 or DOT1L or EZH2 or EZH1 or NSD2 or KMT5B or ASH1L or KMT2A or KMT5C or SETDB2 or SETD1B or SETDB1 or ENSG00000145391 or NSD3 or SUV39H2 or NSD1 or SETMAR or EHMT1 or SETD2 or KMT5A or EHMT2 | -
(No1) | 0.045537 prot_Q8NEZ4 [extracellular] + 0.045537 prot_Q9UMN6 [extracellular] + pmet_HMR_8025 [nucleus] -> histone-N6-methyl-L-lysine [nucleus] + SAH [nucleus] | several | - | KMT2C and KMT2B | -
(arm) | histone-N6-methyl-L-lysine + SAM -> pmet_HMR_8026 | nucleus | - | (KMT2C and KMT2B) or (KMT2C and KMT2D) or KMT2E or SETD1A or SUV39H1 or DOT1L or EZH2 or EZH1 or NSD2 or KMT5B or ASH1L or KMT2A or KMT5C or SETDB2 or SETD1B or SETDB1 or ENSG00000145391 or NSD3 or SUV39H2 or NSD1 or SETMAR or EHMT1 or SETD2 or KMT5A or EHMT2 | -
(No1) | 0.045537 prot_Q8NEZ4 [extracellular] + 0.045537 prot_Q9UMN6 [extracellular] + pmet_HMR_8026 [nucleus] -> N6,N6-dimethyl-L-lysine [nucleus] + SAH [nucleus] | several | - | KMT2C and KMT2B | -
(arm) | N6,N6-dimethyl-L-lysine + SAM -> pmet_HMR_8027 | nucleus | - | (KMT2C and KMT2B) or (KMT2C and KMT2D) or KMT2E or SETD1A or SUV39H1 or DOT1L or EZH2 or EZH1 or NSD2 or KMT5B or ASH1L or KMT2A or KMT5C or SETDB2 or SETD1B or SETDB1 or ENSG00000145391 or NSD3 or SUV39H2 or NSD1 or SETMAR or EHMT1 or SETD2 or KMT5A or EHMT2 | -
(No1) | 0.045537 prot_Q8NEZ4 [extracellular] + 0.045537 prot_Q9UMN6 [extracellular] + pmet_HMR_8027 [nucleus] -> N6,N6,N6-trimethyl-L-lysine [nucleus] + SAH [nucleus] | several | - | KMT2C and KMT2B | -
(No2) | 0.045537 prot_Q8NEZ4 [extracellular] + 0.045537 prot_O14686 [extracellular] + pmet_HMR_8027 [nucleus] -> N6,N6,N6-trimethyl-L-lysine [nucleus] + SAH [nucleus] | several | - | KMT2C and KMT2D | -
(No3) | 0.045537 prot_Q8IZD2 [extracellular] + pmet_HMR_8027 [nucleus] -> N6,N6,N6-trimethyl-L-lysine [nucleus] + SAH [nucleus] | several | - | KMT2E | -
(No4) | 0.045537 prot_O15047 [extracellular] + pmet_HMR_8027 [nucleus] -> N6,N6,N6-trimethyl-L-lysine [nucleus] + SAH [nucleus] | several | - | SETD1A | -
(No5) | 0.045537 prot_O43463 [extracellular] + pmet_HMR_8027 [nucleus] -> N6,N6,N6-trimethyl-L-lysine [nucleus] + SAH [nucleus] | several | - | SUV39H1 | -
(No6) | 0.045537 prot_Q8TEK3 [extracellular] + pmet_HMR_8027 [nucleus] -> N6,N6,N6-trimethyl-L-lysine [nucleus] + SAH [nucleus] | several | - | DOT1L | -
(No7) | 0.045537 prot_Q15910 [extracellular] + pmet_HMR_8027 [nucleus] -> N6,N6,N6-trimethyl-L-lysine [nucleus] + SAH [nucleus] | several | - | EZH2 | -
(No8) | 0.045537 prot_Q92800 [extracellular] + pmet_HMR_8027 [nucleus] -> N6,N6,N6-trimethyl-L-lysine [nucleus] + SAH [nucleus] | several | - | EZH1 | -
(No9) | 0.045537 prot_O96028 [extracellular] + pmet_HMR_8027 [nucleus] -> N6,N6,N6-trimethyl-L-lysine [nucleus] + SAH [nucleus] | several | - | NSD2 | -
(No10) | 0.045537 prot_Q4FZB7 [extracellular] + pmet_HMR_8027 [nucleus] -> N6,N6,N6-trimethyl-L-lysine [nucleus] + SAH [nucleus] | several | - | KMT5B | -
(No11) | 0.045537 prot_Q9NR48 [extracellular] + pmet_HMR_8027 [nucleus] -> N6,N6,N6-trimethyl-L-lysine [nucleus] + SAH [nucleus] | several | - | ASH1L | -
(No12) | 0.045537 prot_Q03164 [extracellular] + pmet_HMR_8027 [nucleus] -> N6,N6,N6-trimethyl-L-lysine [nucleus] + SAH [nucleus] | several | - | KMT2A | -
(No13) | 0.045537 prot_Q86Y97 [extracellular] + pmet_HMR_8027 [nucleus] -> N6,N6,N6-trimethyl-L-lysine [nucleus] + SAH [nucleus] | several | - | KMT5C | -
(No14) | 0.045537 prot_Q96T68 [extracellular] + pmet_HMR_8027 [nucleus] -> N6,N6,N6-trimethyl-L-lysine [nucleus] + SAH [nucleus] | several | - | SETDB2 | -
(No15) | 0.045537 prot_Q9UPS6 [extracellular] + pmet_HMR_8027 [nucleus] -> N6,N6,N6-trimethyl-L-lysine [nucleus] + SAH [nucleus] | several | - | SETD1B | -
(No16) | 0.045537 prot_Q15047 [extracellular] + pmet_HMR_8027 [nucleus] -> N6,N6,N6-trimethyl-L-lysine [nucleus] + SAH [nucleus] | several | - | SETDB1 | -
(No17) | 0.045537 prot_Q8WTS6 [extracellular] + pmet_HMR_8027 [nucleus] -> N6,N6,N6-trimethyl-L-lysine [nucleus] + SAH [nucleus] | several | - | ENSG00000145391 | -
(No18) | 0.045537 prot_Q9BZ95 [extracellular] + pmet_HMR_8027 [nucleus] -> N6,N6,N6-trimethyl-L-lysine [nucleus] + SAH [nucleus] | several | - | NSD3 | -
(No19) | 0.045537 prot_Q9H5I1 [extracellular] + pmet_HMR_8027 [nucleus] -> N6,N6,N6-trimethyl-L-lysine [nucleus] + SAH [nucleus] | several | - | SUV39H2 | -
(No20) | 0.045537 prot_Q96L73 [extracellular] + pmet_HMR_8027 [nucleus] -> N6,N6,N6-trimethyl-L-lysine [nucleus] + SAH [nucleus] | several | - | NSD1 | -
(No21) | 2.2011e-08 prot_Q53H47 [extracellular] + pmet_HMR_8027 [nucleus] -> N6,N6,N6-trimethyl-L-lysine [nucleus] + SAH [nucleus] | several | - | SETMAR | -
(No22) | 3.1566e-06 prot_Q9H9B1 [extracellular] + pmet_HMR_8027 [nucleus] -> N6,N6,N6-trimethyl-L-lysine [nucleus] + SAH [nucleus] | several | - | EHMT1 | -
(No23) | 0.045537 prot_Q9BYW2 [extracellular] + pmet_HMR_8027 [nucleus] -> N6,N6,N6-trimethyl-L-lysine [nucleus] + SAH [nucleus] | several | - | SETD2 | -
(No24) | 3.1566e-06 prot_Q9NQR1 [extracellular] + pmet_HMR_8027 [nucleus] -> N6,N6,N6-trimethyl-L-lysine [nucleus] + SAH [nucleus] | several | - | KMT5A | -
(No25) | 3.1566e-06 prot_Q96KQ7 [extracellular] + pmet_HMR_8027 [nucleus] -> N6,N6,N6-trimethyl-L-lysine [nucleus] + SAH [nucleus] | several | - | EHMT2 | -
(No2) | 0.045537 prot_Q8NEZ4 [extracellular] + 0.045537 prot_O14686 [extracellular] + pmet_HMR_8026 [nucleus] -> N6,N6-dimethyl-L-lysine [nucleus] + SAH [nucleus] | several | - | KMT2C and KMT2D | -
(No3) | 0.045537 prot_Q8IZD2 [extracellular] + pmet_HMR_8026 [nucleus] -> N6,N6-dimethyl-L-lysine [nucleus] + SAH [nucleus] | several | - | KMT2E | -
(No4) | 0.045537 prot_O15047 [extracellular] + pmet_HMR_8026 [nucleus] -> N6,N6-dimethyl-L-lysine [nucleus] + SAH [nucleus] | several | - | SETD1A | -
(No5) | 0.045537 prot_O43463 [extracellular] + pmet_HMR_8026 [nucleus] -> N6,N6-dimethyl-L-lysine [nucleus] + SAH [nucleus] | several | - | SUV39H1 | -
(No6) | 0.045537 prot_Q8TEK3 [extracellular] + pmet_HMR_8026 [nucleus] -> N6,N6-dimethyl-L-lysine [nucleus] + SAH [nucleus] | several | - | DOT1L | -
(No7) | 0.045537 prot_Q15910 [extracellular] + pmet_HMR_8026 [nucleus] -> N6,N6-dimethyl-L-lysine [nucleus] + SAH [nucleus] | several | - | EZH2 | -
(No8) | 0.045537 prot_Q92800 [extracellular] + pmet_HMR_8026 [nucleus] -> N6,N6-dimethyl-L-lysine [nucleus] + SAH [nucleus] | several | - | EZH1 | -
(No9) | 0.045537 prot_O96028 [extracellular] + pmet_HMR_8026 [nucleus] -> N6,N6-dimethyl-L-lysine [nucleus] + SAH [nucleus] | several | - | NSD2 | -
(No10) | 0.045537 prot_Q4FZB7 [extracellular] + pmet_HMR_8026 [nucleus] -> N6,N6-dimethyl-L-lysine [nucleus] + SAH [nucleus] | several | - | KMT5B | -
(No11) | 0.045537 prot_Q9NR48 [extracellular] + pmet_HMR_8026 [nucleus] -> N6,N6-dimethyl-L-lysine [nucleus] + SAH [nucleus] | several | - | ASH1L | -
(No12) | 0.045537 prot_Q03164 [extracellular] + pmet_HMR_8026 [nucleus] -> N6,N6-dimethyl-L-lysine [nucleus] + SAH [nucleus] | several | - | KMT2A | -
(No13) | 0.045537 prot_Q86Y97 [extracellular] + pmet_HMR_8026 [nucleus] -> N6,N6-dimethyl-L-lysine [nucleus] + SAH [nucleus] | several | - | KMT5C | -
(No14) | 0.045537 prot_Q96T68 [extracellular] + pmet_HMR_8026 [nucleus] -> N6,N6-dimethyl-L-lysine [nucleus] + SAH [nucleus] | several | - | SETDB2 | -
(No15) | 0.045537 prot_Q9UPS6 [extracellular] + pmet_HMR_8026 [nucleus] -> N6,N6-dimethyl-L-lysine [nucleus] + SAH [nucleus] | several | - | SETD1B | -
(No16) | 0.045537 prot_Q15047 [extracellular] + pmet_HMR_8026 [nucleus] -> N6,N6-dimethyl-L-lysine [nucleus] + SAH [nucleus] | several | - | SETDB1 | -
(No17) | 0.045537 prot_Q8WTS6 [extracellular] + pmet_HMR_8026 [nucleus] -> N6,N6-dimethyl-L-lysine [nucleus] + SAH [nucleus] | several | - | ENSG00000145391 | -
(No18) | 0.045537 prot_Q9BZ95 [extracellular] + pmet_HMR_8026 [nucleus] -> N6,N6-dimethyl-L-lysine [nucleus] + SAH [nucleus] | several | - | NSD3 | -
(No19) | 0.045537 prot_Q9H5I1 [extracellular] + pmet_HMR_8026 [nucleus] -> N6,N6-dimethyl-L-lysine [nucleus] + SAH [nucleus] | several | - | SUV39H2 | -
(No20) | 0.045537 prot_Q96L73 [extracellular] + pmet_HMR_8026 [nucleus] -> N6,N6-dimethyl-L-lysine [nucleus] + SAH [nucleus] | several | - | NSD1 | -
(No21) | 2.2011e-08 prot_Q53H47 [extracellular] + pmet_HMR_8026 [nucleus] -> N6,N6-dimethyl-L-lysine [nucleus] + SAH [nucleus] | several | - | SETMAR | -
(No22) | 3.1566e-06 prot_Q9H9B1 [extracellular] + pmet_HMR_8026 [nucleus] -> N6,N6-dimethyl-L-lysine [nucleus] + SAH [nucleus] | several | - | EHMT1 | -
(No23) | 0.045537 prot_Q9BYW2 [extracellular] + pmet_HMR_8026 [nucleus] -> N6,N6-dimethyl-L-lysine [nucleus] + SAH [nucleus] | several | - | SETD2 | -
(No24) | 3.1566e-06 prot_Q9NQR1 [extracellular] + pmet_HMR_8026 [nucleus] -> N6,N6-dimethyl-L-lysine [nucleus] + SAH [nucleus] | several | - | KMT5A | -
(No25) | 3.1566e-06 prot_Q96KQ7 [extracellular] + pmet_HMR_8026 [nucleus] -> N6,N6-dimethyl-L-lysine [nucleus] + SAH [nucleus] | several | - | EHMT2 | -
(No2) | 0.045537 prot_Q8NEZ4 [extracellular] + 0.045537 prot_O14686 [extracellular] + pmet_HMR_8025 [nucleus] -> histone-N6-methyl-L-lysine [nucleus] + SAH [nucleus] | several | - | KMT2C and KMT2D | -
(No3) | 0.045537 prot_Q8IZD2 [extracellular] + pmet_HMR_8025 [nucleus] -> histone-N6-methyl-L-lysine [nucleus] + SAH [nucleus] | several | - | KMT2E | -
(No4) | 0.045537 prot_O15047 [extracellular] + pmet_HMR_8025 [nucleus] -> histone-N6-methyl-L-lysine [nucleus] + SAH [nucleus] | several | - | SETD1A | -
(No5) | 0.045537 prot_O43463 [extracellular] + pmet_HMR_8025 [nucleus] -> histone-N6-methyl-L-lysine [nucleus] + SAH [nucleus] | several | - | SUV39H1 | -
(No6) | 0.045537 prot_Q8TEK3 [extracellular] + pmet_HMR_8025 [nucleus] -> histone-N6-methyl-L-lysine [nucleus] + SAH [nucleus] | several | - | DOT1L | -
(No7) | pmet_HMR_8025 [nucleus] + 0.045537 prot_Q15910 [extracellular] -> histone-N6-methyl-L-lysine [nucleus] + SAH [nucleus] | several | - | EZH2 | -
(No8) | pmet_HMR_8025 [nucleus] + 0.045537 prot_Q92800 [extracellular] -> histone-N6-methyl-L-lysine [nucleus] + SAH [nucleus] | several | - | EZH1 | -
(No9) | 0.045537 prot_O96028 [extracellular] + pmet_HMR_8025 [nucleus] -> histone-N6-methyl-L-lysine [nucleus] + SAH [nucleus] | several | - | NSD2 | -
(No10) | 0.045537 prot_Q4FZB7 [extracellular] + pmet_HMR_8025 [nucleus] -> histone-N6-methyl-L-lysine [nucleus] + SAH [nucleus] | several | - | KMT5B | -
(No11) | 0.045537 prot_Q9NR48 [extracellular] + pmet_HMR_8025 [nucleus] -> histone-N6-methyl-L-lysine [nucleus] + SAH [nucleus] | several | - | ASH1L | -
(No12) | 0.045537 prot_Q03164 [extracellular] + pmet_HMR_8025 [nucleus] -> histone-N6-methyl-L-lysine [nucleus] + SAH [nucleus] | several | - | KMT2A | -
(No13) | 0.045537 prot_Q86Y97 [extracellular] + pmet_HMR_8025 [nucleus] -> histone-N6-methyl-L-lysine [nucleus] + SAH [nucleus] | several | - | KMT5C | -
(No14) | 0.045537 prot_Q96T68 [extracellular] + pmet_HMR_8025 [nucleus] -> histone-N6-methyl-L-lysine [nucleus] + SAH [nucleus] | several | - | SETDB2 | -
(No15) | 0.045537 prot_Q9UPS6 [extracellular] + pmet_HMR_8025 [nucleus] -> histone-N6-methyl-L-lysine [nucleus] + SAH [nucleus] | several | - | SETD1B | -
(No16) | 0.045537 prot_Q15047 [extracellular] + pmet_HMR_8025 [nucleus] -> histone-N6-methyl-L-lysine [nucleus] + SAH [nucleus] | several | - | SETDB1 | -
(No17) | 0.045537 prot_Q8WTS6 [extracellular] + pmet_HMR_8025 [nucleus] -> histone-N6-methyl-L-lysine [nucleus] + SAH [nucleus] | several | - | ENSG00000145391 | -
(No18) | 0.045537 prot_Q9BZ95 [extracellular] + pmet_HMR_8025 [nucleus] -> histone-N6-methyl-L-lysine [nucleus] + SAH [nucleus] | several | - | NSD3 | -
(No19) | 0.045537 prot_Q9H5I1 [extracellular] + pmet_HMR_8025 [nucleus] -> histone-N6-methyl-L-lysine [nucleus] + SAH [nucleus] | several | - | SUV39H2 | -
(No20) | 0.045537 prot_Q96L73 [extracellular] + pmet_HMR_8025 [nucleus] -> histone-N6-methyl-L-lysine [nucleus] + SAH [nucleus] | several | - | NSD1 | -
(No21) | 2.2011e-08 prot_Q53H47 [extracellular] + pmet_HMR_8025 [nucleus] -> histone-N6-methyl-L-lysine [nucleus] + SAH [nucleus] | several | - | SETMAR | -
(No22) | 3.1566e-06 prot_Q9H9B1 [extracellular] + pmet_HMR_8025 [nucleus] -> histone-N6-methyl-L-lysine [nucleus] + SAH [nucleus] | several | - | EHMT1 | -
(No23) | 0.045537 prot_Q9BYW2 [extracellular] + pmet_HMR_8025 [nucleus] -> histone-N6-methyl-L-lysine [nucleus] + SAH [nucleus] | several | - | SETD2 | -
(No24) | 3.1566e-06 prot_Q9NQR1 [extracellular] + pmet_HMR_8025 [nucleus] -> histone-N6-methyl-L-lysine [nucleus] + SAH [nucleus] | several | - | KMT5A | -
(No25) | 3.1566e-06 prot_Q96KQ7 [extracellular] + pmet_HMR_8025 [nucleus] -> histone-N6-methyl-L-lysine [nucleus] + SAH [nucleus] | several | - | EHMT2 | -
(No1) | N6,N6,N6-trimethyl-L-lysine [endoplasmic reticulum] + H2O [endoplasmic reticulum] + 6.6454e-07 prot_P61009 [extracellular] + 6.6454e-07 prot_P67812 [extracellular] + 6.6454e-07 prot_Q15005 [extracellular] + 6.6454e-07 prot_Q9BY50 [extracellular] + 6.6454e-07 prot_Q9Y6A9 [extracellular] -> H+ [endoplasmic reticulum] + N6,N6,N6-trimethyl-L-lysine [endoplasmic reticulum] + peptide sans lysine [endoplasmic reticulum] | several | - | SPCS1 and SPCS2 and SPCS3 and SEC11A and SEC11C | -
(No1) | 2-oxoadipate [mitochondria] + CoA [mitochondria] + NAD+ [mitochondria] + 4.8393e-07 prot_P09622 [extracellular] + 4.8393e-07 prot_P36957 [extracellular] + 4.8393e-07 prot_Q02218 [extracellular] -> CO2 [mitochondria] + glutaryl-CoA [mitochondria] + NADH [mitochondria] | several | - | DLD and DLST and OGDH | -
(No1) | AKG [mitochondria] + H+ [mitochondria] + lysine [mitochondria] + NADPH [mitochondria] + 0.0073877 prot_Q9UDR5 [extracellular] -> H2O [mitochondria] + NADP+ [mitochondria] + saccharopine [mitochondria] | several | - | AASS | -
(arm) | H2O + NAD+ + saccharopine -> pmet_HMR_4667 | mitochondria | - | AASS or SCCPDH | -
(No1) | 0.0073877 prot_Q9UDR5 [extracellular] + pmet_HMR_4667 [mitochondria] -> 2-aminoadipate 6-semialdehyde [mitochondria] + glutamate [mitochondria] + H+ [mitochondria] + NADH [mitochondria] | several | - | AASS | -
(No1) | 2-aminoadipate 6-semialdehyde [mitochondria] + H2O [mitochondria] + NAD+ [mitochondria] + 7.9365e-05 prot_P49419 [extracellular] -> 2 H+ [mitochondria] + L-2-aminoadipate [mitochondria] + NADH [mitochondria] | several | - | ALDH7A1 | -
(reversible) (No1) | AKG [mitochondria] + L-2-aminoadipate [mitochondria] + 6.3131e-07 prot_Q8N5Z0 [extracellular] -> 2-oxoadipate [mitochondria] + glutamate [mitochondria] | several | - | AADAT | -
(No1) | 2-oxoadipate [mitochondria] + glutamate [mitochondria] + 5.7392e-05 prot_Q8N5Z0 [extracellular] -> AKG [mitochondria] + L-2-aminoadipate [mitochondria] | several | - | AADAT | -
(arm) | 2-oxoadipate + H+ + lipoamide -> pmet_HMR_4599 | mitochondria | - | OGDH or DHTKD1 | -
(No1) | 0.00020281 prot_Q02218 [extracellular] + pmet_HMR_4599 [mitochondria] -> CO2 [mitochondria] + S-glutaryldihydrolipoamide [mitochondria] | several | - | OGDH | -
(No1) | CoA [mitochondria] + S-glutaryldihydrolipoamide [mitochondria] + 9.4162e-06 prot_P36957 [extracellular] -> dihydrolipoamide [mitochondria] + glutaryl-CoA [mitochondria] | several | - | DLST | -
(No2) | pmet_HMR_4599 [mitochondria] + 0.00020281 prot_Q96HY7 [extracellular] -> CO2 [mitochondria] + S-glutaryldihydrolipoamide [mitochondria] | several | - | DHTKD1 | -
(No2) | pmet_HMR_4667 [mitochondria] + 1.5288e-07 prot_Q8NBX0 [extracellular] -> 2-aminoadipate 6-semialdehyde [mitochondria] + glutamate [mitochondria] + H+ [mitochondria] + NADH [mitochondria] | several | - | SCCPDH | -
(No1) | H2O [mitochondria] + NADP+ [mitochondria] + saccharopine [mitochondria] + 0.0073877 prot_Q9UDR5 [extracellular] -> 2-aminoadipate 6-semialdehyde [mitochondria] + glutamate [mitochondria] + H+ [mitochondria] + NADPH [mitochondria] | several | - | AASS | -
(No1) | 2-oxoadipate [cytosol] + glutamate [cytosol] + 5.7392e-05 prot_Q8N5Z0 [extracellular] -> AKG [cytosol] + L-2-aminoadipate [cytosol] | several | - | AADAT | -
(reversible) (No1) | AKG [cytosol] + L-2-aminoadipate [cytosol] + 6.3131e-07 prot_Q8N5Z0 [extracellular] -> 2-oxoadipate [cytosol] + glutamate [cytosol] | several | - | AADAT | -
(No1) | 2-aminoadipate 6-semialdehyde [cytosol] + H2O [cytosol] + NAD+ [cytosol] + 7.9365e-05 prot_P49419 [extracellular] -> 2 H+ [cytosol] + L-2-aminoadipate [cytosol] + NADH [cytosol] | several | - | ALDH7A1 | -
(No1) | 1-piperideine-6-carboxylate [cytosol] + H+ [cytosol] + H2O [cytosol] + 2.0129e-05 prot_Q6UVY6 [extracellular] -> 2-aminoadipate 6-semialdehyde [cytosol] | several | - | MOXD1 | -
(reversible) (No1) | 2-aminoadipate 6-semialdehyde [cytosol] + 2.0129e-05 prot_Q6UVY6 [extracellular] -> 1-piperideine-6-carboxylate [cytosol] + H+ [cytosol] + H2O [cytosol] | several | - | MOXD1 | -

Genes: DLD, DLST, OGDH, AASS, AADAT, DHTKD1, SCCPDH, ALDH7A1, MOXD1, KMT2C, KMT2B, KMT2D, KMT2E, SETD1A, SUV39H1, DOT1L, NSD2, KMT5B, ASH1L, KMT2A, KMT5C, SETDB2, SETD1B, SETDB1, ENSG00000145391, NSD3, SUV39H2, NSD1, SETMAR, EHMT1, SETD2, KMT5A, SMYD3, EHMT2, SPCS1, SPCS2, SPCS3, SEC11A, SEC11C, TMLHE, SHMT2, ALDH9A1, BBOX1, PLOD1, PLOD3, PLOD2, CERCAM, COLGALT1, COLGALT2, EZH2, EZH1

Subsystem: Lysine metabolism